peptidoglycan recycling I in an organism or community that the file does not name
Subsystem of BF (cumbof/muODE), a genome-scale metabolic model of an organism or community that the file does not name. It holds 15 reactions and 17 genes.

1. chitobiose N-acetylglucosaminohydrolase, EC 3.2.1.52
   H2O + Chitobiose -> 2 N-Acetyl-D-glucosamine  (cytosol)
   Genes: CR626927_1_1720 or CR626927_1_1722 or CR626927_1_2101 or CR626927_1_3016 or CR626927_1_3019 or CR626927_1_3026 or CR626927_1_314 or CR626927_1_3548 or CR626927_1_3986 or CR626927_1_488 or CR626927_1_636 or CR626927_1_909

2. Phosphoenolpyruvate:UDP-N-acetyl-D-glucosamine 1-carboxyvinyl-transferase, EC 2.5.1.7
   Phosphoenolpyruvate + UDP-N-acetylglucosamine -> Phosphate + UDP-N-acetylglucosamine enolpyruvate  (cytosol)
   Genes: CR626927_1_3431

3. UDP-N-acetylmuramate:NADP+ oxidoreductase, EC 1.3.1.98
   H+ + NADH + UDP-N-acetylglucosamine enolpyruvate -> NAD + UDP-MurNAc  (cytosol)
   Genes: CR626927_1_2794

4. UDP-N-acetylmuramate:NADP+ oxidoreductase, EC 1.3.1.98
   H+ + NADPH + UDP-N-acetylglucosamine enolpyruvate -> NADP + UDP-MurNAc  (cytosol)
   Genes: CR626927_1_2794

5. beta-D-Galactosyl-1,4-beta-D-glucosylceramide N-acetylhexosaminohydrolase, EC 3.2.1.52
   H2O + GA2 -> LacCer + N-Acetyl-D-chondrosamine  (cytosol)
   Genes: CR626927_1_1720 or CR626927_1_1722 or CR626927_1_2101 or CR626927_1_3016 or CR626927_1_3019 or CR626927_1_3026 or CR626927_1_314 or CR626927_1_3548 or CR626927_1_3986 or CR626927_1_488 or CR626927_1_636 or CR626927_1_909

6. Trihexosylceramide N-acetylhexosaminohydrolase, EC 3.2.1.52
   H2O + Globoside -> N-Acetyl-D-chondrosamine + Trihexosylceramide  (cytosol)
   Genes: CR626927_1_1720 or CR626927_1_1722 or CR626927_1_2101 or CR626927_1_3016 or CR626927_1_3019 or CR626927_1_3026 or CR626927_1_314 or CR626927_1_3548 or CR626927_1_3986 or CR626927_1_488 or CR626927_1_636 or CR626927_1_909

7. N-Acetyl-D-galactosamine 6-phosphate amidohydrolase, EC 3.5.1.25
   H2O + N-Acetyl-D-galactosamine 6-phosphate <-> Acetate + D-Galactosamine 6-phosphate  (cytosol)
   Genes: CR626927_1_2687 or CR626927_1_2883

8. N-Acetyl-D-galactosaminyl-(N-acetylneuraminyl)-D-galactosyl-D- glucosylceramide N-acetylhexosaminohydrolase, EC 3.2.1.52
   H2O + GM2 -> N-Acetyl-D-chondrosamine + GM3  (cytosol)
   Genes: CR626927_1_1720 or CR626927_1_1722 or CR626927_1_2101 or CR626927_1_3016 or CR626927_1_3019 or CR626927_1_3026 or CR626927_1_314 or CR626927_1_3548 or CR626927_1_3986 or CR626927_1_488 or CR626927_1_636 or CR626927_1_909

9. N-acetylmuramate 6-phosphate hydro-lyase (N-acetyl-D-glucosamine 6-phosphate forming), EC 4.2.1.126
   H2O + MurNAc 6-phosphate -> H+ + D-Lactate + N-Acetyl-D-glucosamine 6-phosphate  (cytosol)
   Genes: CR626927_1_351

10. N-Acetyl-D-glucosamine-6-phosphate amidohydrolase, EC 3.5.1.25
   H2O + N-Acetyl-D-glucosamine 6-phosphate -> Acetate + D-Glucosamine phosphate  (cytosol)
   Genes: CR626927_1_2687 or CR626927_1_2883

11. chitobiose N-acetylglucosaminohydrolase, EC 3.2.1.52
   H2O + Chitobiose -> 2 N-Acetyl-beta-D-glucosamine  (cytosol)
   Genes: CR626927_1_1720 or CR626927_1_1722 or CR626927_1_2101 or CR626927_1_3016 or CR626927_1_3019 or CR626927_1_3026 or CR626927_1_314 or CR626927_1_3548 or CR626927_1_3986 or CR626927_1_488 or CR626927_1_636 or CR626927_1_909

12. beta-D-Galactosyl-1,4-beta-D-glucosylceramide N-acetylhexosaminohydrolase, EC 3.2.1.52
   H2O + GA2 -> LacCer + N-Acetyl-beta-D-galactosamine  (cytosol)
   Genes: CR626927_1_1720 or CR626927_1_1722 or CR626927_1_2101 or CR626927_1_3016 or CR626927_1_3019 or CR626927_1_3026 or CR626927_1_314 or CR626927_1_3548 or CR626927_1_3986 or CR626927_1_488 or CR626927_1_636 or CR626927_1_909

13. Trihexosylceramide N-acetylhexosaminohydrolase, EC 3.2.1.52
   H2O + Globoside -> Trihexosylceramide + N-Acetyl-beta-D-galactosamine  (cytosol)
   Genes: CR626927_1_1720 or CR626927_1_1722 or CR626927_1_2101 or CR626927_1_3016 or CR626927_1_3019 or CR626927_1_3026 or CR626927_1_314 or CR626927_1_3548 or CR626927_1_3986 or CR626927_1_488 or CR626927_1_636 or CR626927_1_909

14. N-Acetyl-D-galactosaminyl-(N-acetylneuraminyl)-D-galactosyl-D- glucosylceramide N-acetylhexosaminohydrolase, EC 3.2.1.52
   H2O + GM2 -> GM3 + N-Acetyl-beta-D-galactosamine  (cytosol)
   Genes: CR626927_1_1720 or CR626927_1_1722 or CR626927_1_2101 or CR626927_1_3016 or CR626927_1_3019 or CR626927_1_3026 or CR626927_1_314 or CR626927_1_3548 or CR626927_1_3986 or CR626927_1_488 or CR626927_1_636 or CR626927_1_909

15. N-acetylmuramate 6-phosphate hydro-lyase (N-acetyl-D-glucosamine 6-phosphate forming), EC 4.2.1.126
   H2O + 2-acetamido-3-O-[(1R)-1-carboxylatoethyl]-2-deoxy-6-O-phosphonato-beta-D-glucopyranose -> D-Lactate + N-Acetyl-D-glucosamine 6-phosphate  (cytosol)
   Genes: CR626927_1_351